One subsystem of P2_E7 (Mvgnu/glyclact), a genome-scale metabolic model of an organism or community that the file does not name: 7 reactions and 8 genes.
The model file names no subsystems; reactions are grouped by the subsystem or pathway that their identifiers have in BiGG, VMH, KEGG or MetaCyc, so a group may be only a fragment of its pathway.

1. Glutaminase, EC 1.4.1.13, 1.4.7.1, 3.5.1.2, 3.5.1.38, 4.3.3.6, 6.3.4.2, 6.3.5.2, 6.3.5.4, 6.3.5.5
   L-Glutamine + H2O → L-Glutamate + Ammonium  (cytosol)
   Genes: HLNFMLOO_00016 or HLNFMLOO_03757

2. Glutamate Decarboxylase, EC 4.1.1.15
   L-Glutamate + H+ → 4-Aminobutanoate + CO2  (cytosol)
   Genes: HLNFMLOO_01330

3. Glutamate dehydrogenase  NAD, EC 1.4.1.2, 1.4.1.3, 1.4.1.4
   L-Glutamate + H2O + NAD+ ⇌ 2-Oxoglutarate + H+ + NADH + Ammonium  (cytosol)
   Genes: HLNFMLOO_03116

4. Glutamate dehydrogenase (NADP), EC 1.4.1.13, 1.4.1.3, 1.4.1.4
   L-Glutamate + H2O + NADP+ ⇌ 2-Oxoglutarate + H+ + NADPH + Ammonium  (cytosol)
   Genes: HLNFMLOO_03116

5. Glutamate synthase  NADH2, EC 1.4.1.14
   2-Oxoglutarate + L-Glutamine + H+ + NADH → 2 L-Glutamate + NAD+  (cytosol)
   Genes: HLNFMLOO_04536 or HLNFMLOO_04836

6. Glutamate synthase (NADPH), EC 1.4.1.13
   2-Oxoglutarate + L-Glutamine + H+ + NADPH → 2 L-Glutamate + NADP+  (cytosol)
   Genes: HLNFMLOO_04536 or HLNFMLOO_04836 or (HLNFMLOO_04836 and HLNFMLOO_04837)

7. Glutaminase, EC 1.4.1.13, 1.4.7.1, 3.5.1.2, 3.5.1.38, 4.3.3.6, 6.3.4.2, 6.3.5.2, 6.3.5.4, 6.3.5.5
   L-Glutamine + H2O → L-Glutamate + Ammonium  (periplasm)
   Genes: HLNFMLOO_02209

Genes: HLNFMLOO_01330, HLNFMLOO_03116, HLNFMLOO_00016, HLNFMLOO_03757, HLNFMLOO_02209, HLNFMLOO_04536, HLNFMLOO_04836, HLNFMLOO_04837

Subsystem: Glutamate metabolism